566.7 (emmamglass/ProbioticsAndWomensHealth): Glycerolipid metabolism
Organism: Pseudescherichia vulneris
9 reactions and 12 genes.
The model file names no subsystems; reactions are grouped by the subsystem or pathway that their identifiers have in BiGG, VMH, KEGG or MetaCyc, so a group may be only a fragment of its pathway.
The model names genes by KEGG entries, such as tra:Trad_1870. These are probably homologs, not this organism's own genes.

- Glyceride + H2O <-> Carboxylic acid + H+ + Glycerol in the cytosol. Monoacylglycerol Acylhydrolase (EC 3.1.1.23, 3.1.1.79), encoded by tra:Trad_1870 or sarl:SAP2_25020.
- ATP + Glycerol <-> ADP + H+ + Glycerol-3-phosphate in the cytosol. ATP:glycerol 3-phosphotransferase (EC 2.7.1.30), encoded by mint:C7M51_01918 or lei:C2U54_04180.
- NAD + Glycerol <-> NADH + H+ + Glycerone in the cytosol. Glycerol:Nad+ 2-Oxidoreductase (EC 1.1.1.6), encoded by syne:Syn6312_2243.
- ATP + Glycerone <-> ADP + H+ + Glycerone-phosphate in the cytosol. ATP:glycerone phosphotransferase (EC 2.7.1.29), encoded by krd:A3780_01375.
- Diglucosyl-diacylglycerol + Phosphatidylglycerol <-> Glycerophosphoglycoglycerolipid + 1,2-Diacyl-sn-glycerol in the cytosol. Phosphatidylglycerol:Membrane-Derived-Oligosaccharide-D-Glucose Glycerophosphotransferase (EC 2.7.8.20), encoded by emi:Emin_0565.
- UDP-glucose + 1,2-Diacyl-sn-glycerol <-> Glcbeta1->3acyl2Gro + UDP in the cytosol. UDPglucose:1,2-diacylglycerol 3-D-glucosyltransferase (EC 2.4.1.157, 2.4.1.336), encoded by len:LEP3755_30910.
- ATP + 1,2-Diacyl-sn-glycerol <-> ADP + H+ + 1,2-diacyl-sn-glycerol 3-phosphate in the cytosol. ATP:1,2-diacylglycerol 3-phosphotransferase (EC 2.7.1.107), encoded by pswu:SY83_02380 or kqv:B8P98_26070.
- H2O + NAD + D-Glyceraldehyde -> NADH + 2 H+ + Glycerate in the cytosol. D-Glyceraldehyde:Nad+ Oxidoreductase (EC 1.2.1.3), encoded by sld:T261_0279.
- 2,3-Di-O-acyl-1-O-(6-O-alpha-D-galactosyl-beta-D-galactosyl)-D- glycerol + H2O <-> MGDG + alpha-D-Galactose in the cytosol. Digalactosyl-diacylglycerol galactohydrolase (EC 3.2.1.22), encoded by ent:Ent638_4077.